One subsystem of iexGF_MM_BT (opencobra/cobratoolbox), a genome-scale metabolic model of Bacteroides thetaiotaomicron VPI-5482: 75 reactions and 11 genes.

reaction | equation | compartment | EC | gene rule | PMID
alpha-fucosidase, extracellular | MMh2o + MMksi → MMfuc-L + MMksi_deg1 | extracellular space | - | 66848.1 | -
alpha-fucosidase, lysosomal | MMh2o + MMksi → MMfuc-L + MMksi_deg1 | compartment l | - | 71665.1 | -
glycosylasparaginase, lysosomal | MMh2o + MMksi_deg1 → MMAsn_X_Ser_Thr + MMksi_deg2 | compartment l | - | 11593.1 | -
endo-beta-N-acetylglucosaminidase, lysosomal | MMh2o + MMksi_deg2 → MMacgam + MMksi_deg3 | compartment l | - | - | -
sialidase, lysosomal | MMh2o + MMksi_deg3 → MMacnam + MMksi_deg4 | compartment l | - | 50917.1 or 19025.1 or 12091.1 or 18010.1 | -
galactose-6-sulfate sulfatase, lysosomal | MMh2o + MMksi_deg4 ⇌ MMh + MMso4 + MMksi_deg5 | compartment l | - | 50917.1 or 19025.1 or 12091.1 or 18010.1 | -
N-acetylgalactosaminidase, alpha- | MMh + MMTn_antigen + MMudp → MMSer_Thr + MMudpacgal | compartment l | - | 17939.1 | -
N-acetylglucosamine-6-sulfatase, lysosomal | MMh2o + MMksi_deg6 ⇌ MMh + MMso4 + MMksi_deg7 | compartment l | - | 75612.1 | -
N-acetylglucosamine-6-sulfatase, lysosomal | MMh2o + MMksi_deg9 ⇌ MMh + MMso4 + MMksi_deg10 | compartment l | - | 75612.1 | -
N-acetylglucosamine-6-sulfatase, lysosomal | MMh2o + MMksi_deg12 ⇌ MMh + MMso4 + MMksi_deg13 | compartment l | - | 75612.1 | -
N-acetylglucosamine-6-sulfatase, lysosomal | MMh2o + MMksi_deg15 ⇌ MMh + MMso4 + MMksi_deg16 | compartment l | - | 75612.1 | -
N-acetylglucosamine-6-sulfatase, lysosomal | MMh2o + MMksi_deg18 ⇌ MMh + MMso4 + MMksi_deg19 | compartment l | - | 75612.1 | -
N-acetylglucosamine-6-sulfatase, lysosomal | MMh2o + MMksi_deg21 ⇌ MMh + MMso4 + MMksi_deg22 | compartment l | - | 75612.1 | -
N-acetylglucosamine-6-sulfatase, lysosomal | MMh2o + MMksi_deg24 ⇌ MMh + MMso4 + MMksi_deg25 | compartment l | - | 75612.1 | -
N-acetylglucosamine-6-sulfatase, lysosomal | MMh2o + MMksi_deg27 ⇌ MMh + MMso4 + MMksi_deg28 | compartment l | - | 75612.1 | -
N-acetylglucosamine-6-sulfatase, lysosomal | MMh2o + MMksi_deg30 ⇌ MMh + MMso4 + MMksi_deg31 | compartment l | - | 75612.1 | -
N-acetylglucosamine-6-sulfatase, lysosomal | MMh2o + MMksi_deg33 ⇌ MMh + MMso4 + MMksi_deg34 | compartment l | - | 75612.1 | -
N-acetylglucosamine-6-sulfatase, lysosomal | MMh2o + MMksi_deg36 ⇌ MMh + MMso4 + MMksi_deg37 | compartment l | - | 75612.1 | -
galactose-6-sulfate sulfatase, lysosomal | MMh2o + MMksii_core2_deg1 ⇌ MMh + MMso4 + MMksii_core2_deg2 | compartment l | - | 50917.1 or 19025.1 or 12091.1 or 18010.1 | -
N-acetylglucosamine-6-sulfatase, lysosomal | MMh2o + MMksii_core2_deg3 ⇌ MMh + MMso4 + MMksii_core2_deg4 | compartment l | - | 75612.1 | -
N-acetylglucosamine-6-sulfatase, lysosomal | MMh2o + MMksii_core2_deg6 ⇌ MMh + MMso4 + MMksii_core2_deg7 | compartment l | - | 75612.1 | -
galactose-6-sulfate sulfatase, lysosomal | MMh2o + MMksii_core4_deg1 ⇌ MMh + MMso4 + MMksii_core4_deg2 | compartment l | - | 50917.1 or 19025.1 or 12091.1 or 18010.1 | -
N-acetylglucosamine-6-sulfatase, lysosomal | MMh2o + MMksii_core4_deg3 ⇌ MMh + MMso4 + MMksii_core4_deg4 | compartment l | - | 75612.1 | -
beta-N-acetylhexosaminidase, lysosomal | 2 MMh2o + MMksii_core4_deg4 → 2 MMacgam + MMksii_core2_deg5 | compartment l | - | 15211.1 or 15212.1 or (15212.1 and 15211.1) | -
beta-galactosidase, lysosomal | MMh2o + MMksii_core2_deg5 → MMgal + MMksii_core2_deg6 | compartment l | - | 50917.1 or 19025.1 or 12091.1 or 18010.1 | -
beta-N-acetylhexosaminidase A, lysosomal | 2 MMh2o + MMksii_core2_deg6 → MMh + MMacgam + MMso4 + MMksii_core2_deg8 | compartment l | - | 15211.1 or (15212.1 and 15211.1) | -
beta-galactosidase, lysosomal | MMh2o + MMksii_core2_deg8 → MMgal + MMksii_core2_deg9 | compartment l | - | 50917.1 or 19025.1 or 12091.1 or 18010.1 | -
beta-N-acetylhexosaminidase, lysosomal | MMh2o + MMksii_core2_deg9 → MMacgam + MMf1a | compartment l | - | 15211.1 or 15212.1 or (15212.1 and 15211.1) | -
beta-galactosidase, lysosomal | MMh2o + MMf1a → MMgal + MMcore6 | compartment l | - | 50917.1 or 19025.1 or 12091.1 or 18010.1 | -
N-acetylglucosaminidase, lysosomal | MMh2o + MMcore6 → MMacgam + MMTn_antigen | compartment l | - | - | -
beta-galactosidase, lysosomal | 2 MMh2o + MMksii_core4_deg2 → 2 MMgal + MMksii_core4_deg3 | compartment l | - | 50917.1 or 19025.1 or 12091.1 or 18010.1 | -
beta-N-acetylhexosaminidase A, lysosomal | 3 MMh2o + MMksii_core4_deg3 → MMh + 2 MMacgam + MMso4 + MMksii_core2_deg5 | compartment l | - | 15211.1 or (15212.1 and 15211.1) | -
beta-N-acetylhexosaminidase, lysosomal | MMh2o + MMksii_core2_deg7 → MMacgam + MMksii_core2_deg8 | compartment l | - | 15211.1 or 15212.1 or (15212.1 and 15211.1) | -
beta-N-acetylhexosaminidase, lysosomal | MMh2o + MMksii_core2_deg4 → MMacgam + MMksii_core2_deg5 | compartment l | - | 15211.1 or 15212.1 or (15212.1 and 15211.1) | -
beta-galactosidase, lysosomal | 2 MMh2o + MMksii_core2_deg2 → 2 MMgal + MMksii_core2_deg3 | compartment l | - | 50917.1 or 19025.1 or 12091.1 or 18010.1 | -
beta-N-acetylhexosaminidase A, lysosomal | 2 MMh2o + MMksii_core2_deg3 → MMh + MMacgam + MMso4 + MMksii_core2_deg5 | compartment l | - | 15211.1 or (15212.1 and 15211.1) | -
beta-N-acetylhexosaminidase, lysosomal | MMh2o + MMksi_deg37 → MMacgam + MMksi_deg38 | compartment l | - | 15211.1 or 15212.1 or (15212.1 and 15211.1) | -
beta-galactosidase, lysosomal | MMh2o + MMksi_deg38 → MMgal + MMksi_deg39 | compartment l | - | 50917.1 or 19025.1 or 12091.1 or 18010.1 | -
beta-N-acetylhexosaminidase, lysosomal | MMh2o + MMksi_deg39 → MMacgam + MMksi_deg40 | compartment l | - | 15211.1 or 15212.1 or (15212.1 and 15211.1) | -
beta-galactosidase, lysosomal | MMh2o + MMksi_deg40 → MMgal + MMksi_deg41 | compartment l | - | 50917.1 or 19025.1 or 12091.1 or 18010.1 | -
beta-N-acetylhexosaminidase, lysosomal | MMh2o + MMksi_deg41 → MMacgam + MMm2mn | compartment l | - | 15211.1 or 15212.1 or (15212.1 and 15211.1) | -
beta-N-acetylhexosaminidase, lysosomal | MMh2o + MMksi_deg34 → MMacgam + MMksi_deg35 | compartment l | - | 15211.1 or 15212.1 or (15212.1 and 15211.1) | -
beta-galactosidase, lysosomal | MMh2o + MMksi_deg35 → MMgal + MMksi_deg36 | compartment l | - | 50917.1 or 19025.1 or 12091.1 or 18010.1 | -
beta-N-acetylhexosaminidase A, lysosomal | 2 MMh2o + MMksi_deg36 → MMh + MMacgam + MMso4 + MMksi_deg38 | compartment l | - | 15211.1 or (15212.1 and 15211.1) | -
beta-N-acetylhexosaminidase, lysosomal | MMh2o + MMksi_deg31 → MMacgam + MMksi_deg32 | compartment l | - | 15211.1 or 15212.1 or (15212.1 and 15211.1) | -
beta-galactosidase, lysosomal | MMh2o + MMksi_deg32 → MMgal + MMksi_deg33 | compartment l | - | 50917.1 or 19025.1 or 12091.1 or 18010.1 | -
beta-N-acetylhexosaminidase A, lysosomal | 2 MMh2o + MMksi_deg33 → MMh + MMacgam + MMso4 + MMksi_deg35 | compartment l | - | 15211.1 or (15212.1 and 15211.1) | -
beta-N-acetylhexosaminidase, lysosomal | MMh2o + MMksi_deg28 → MMacgam + MMksi_deg29 | compartment l | - | 15211.1 or 15212.1 or (15212.1 and 15211.1) | -
beta-galactosidase, lysosomal | MMh2o + MMksi_deg29 → MMgal + MMksi_deg30 | compartment l | - | 50917.1 or 19025.1 or 12091.1 or 18010.1 | -
beta-N-acetylhexosaminidase A, lysosomal | 2 MMh2o + MMksi_deg30 → MMh + MMacgam + MMso4 + MMksi_deg32 | compartment l | - | 15211.1 or (15212.1 and 15211.1) | -
beta-N-acetylhexosaminidase, lysosomal | MMh2o + MMksi_deg25 → MMacgam + MMksi_deg26 | compartment l | - | 15211.1 or 15212.1 or (15212.1 and 15211.1) | -
beta-galactosidase, lysosomal | MMh2o + MMksi_deg26 → MMgal + MMksi_deg27 | compartment l | - | 50917.1 or 19025.1 or 12091.1 or 18010.1 | -
beta-N-acetylhexosaminidase A, lysosomal | 2 MMh2o + MMksi_deg27 → MMh + MMacgam + MMso4 + MMksi_deg29 | compartment l | - | 15211.1 or (15212.1 and 15211.1) | -
beta-N-acetylhexosaminidase, lysosomal | MMh2o + MMksi_deg22 → MMacgam + MMksi_deg23 | compartment l | - | 15211.1 or 15212.1 or (15212.1 and 15211.1) | -
beta-galactosidase, lysosomal | MMh2o + MMksi_deg23 → MMgal + MMksi_deg24 | compartment l | - | 50917.1 or 19025.1 or 12091.1 or 18010.1 | -
beta-N-acetylhexosaminidase A, lysosomal | 2 MMh2o + MMksi_deg24 → MMh + MMacgam + MMso4 + MMksi_deg26 | compartment l | - | 15211.1 or (15212.1 and 15211.1) | -
beta-N-acetylhexosaminidase, lysosomal | MMh2o + MMksi_deg19 → MMacgam + MMksi_deg20 | compartment l | - | 15211.1 or 15212.1 or (15212.1 and 15211.1) | -
beta-galactosidase, lysosomal | MMh2o + MMksi_deg20 → MMgal + MMksi_deg21 | compartment l | - | 50917.1 or 19025.1 or 12091.1 or 18010.1 | -
beta-N-acetylhexosaminidase A, lysosomal | 2 MMh2o + MMksi_deg21 → MMh + MMacgam + MMso4 + MMksi_deg23 | compartment l | - | 15211.1 or (15212.1 and 15211.1) | -
beta-N-acetylhexosaminidase, lysosomal | MMh2o + MMksi_deg16 → MMacgam + MMksi_deg17 | compartment l | - | 15211.1 or 15212.1 or (15212.1 and 15211.1) | -
beta-galactosidase, lysosomal | MMh2o + MMksi_deg17 → MMgal + MMksi_deg18 | compartment l | - | 50917.1 or 19025.1 or 12091.1 or 18010.1 | -
beta-N-acetylhexosaminidase A, lysosomal | 2 MMh2o + MMksi_deg18 → MMh + MMacgam + MMso4 + MMksi_deg20 | compartment l | - | 15211.1 or (15212.1 and 15211.1) | -
beta-N-acetylhexosaminidase, lysosomal | MMh2o + MMksi_deg13 → MMacgam + MMksi_deg14 | compartment l | - | 15211.1 or 15212.1 or (15212.1 and 15211.1) | -
beta-galactosidase, lysosomal | MMh2o + MMksi_deg14 → MMgal + MMksi_deg15 | compartment l | - | 50917.1 or 19025.1 or 12091.1 or 18010.1 | -
beta-N-acetylhexosaminidase A, lysosomal | 2 MMh2o + MMksi_deg15 → MMh + MMacgam + MMso4 + MMksi_deg17 | compartment l | - | 15211.1 or (15212.1 and 15211.1) | -
beta-N-acetylhexosaminidase, lysosomal | MMh2o + MMksi_deg10 → MMacgam + MMksi_deg11 | compartment l | - | 15211.1 or 15212.1 or (15212.1 and 15211.1) | -
beta-galactosidase, lysosomal | MMh2o + MMksi_deg11 → MMgal + MMksi_deg12 | compartment l | - | 50917.1 or 19025.1 or 12091.1 or 18010.1 | -
beta-N-acetylhexosaminidase A, lysosomal | 2 MMh2o + MMksi_deg12 → MMh + MMacgam + MMso4 + MMksi_deg14 | compartment l | - | 15211.1 or (15212.1 and 15211.1) | -
beta-N-acetylhexosaminidase, lysosomal | 2 MMh2o + MMksi_deg7 → 2 MMacgam + MMksi_deg8 | compartment l | - | 15211.1 or 15212.1 or (15212.1 and 15211.1) | -
beta-galactosidase, lysosomal | MMh2o + MMksi_deg8 → MMgal + MMksi_deg9 | compartment l | - | 50917.1 or 19025.1 or 12091.1 or 18010.1 | -
beta-N-acetylhexosaminidase A, lysosomal | 2 MMh2o + MMksi_deg9 → MMh + MMacgam + MMso4 + MMksi_deg11 | compartment l | - | 15211.1 or (15212.1 and 15211.1) | -
beta-galactosidase, lysosomal | 2 MMh2o + MMksi_deg5 → 2 MMgal + MMksi_deg6 | compartment l | - | 50917.1 or 19025.1 or 12091.1 or 18010.1 | -
beta-N-acetylhexosaminidase A, lysosomal | 3 MMh2o + MMksi_deg6 → MMh + 2 MMacgam + MMso4 + MMksi_deg8 | compartment l | - | 15211.1 or (15212.1 and 15211.1) | -
sialidase, lysosomal | MMh2o + MMksii_core2 → MMacnam + MMksii_core2_deg1 | compartment l | - | 50917.1 or 19025.1 or 12091.1 or 18010.1 | -
sialidase, lysosomal | MMh2o + MMksii_core4 → MMacnam + MMksii_core4_deg1 | compartment l | - | 50917.1 or 19025.1 or 12091.1 or 18010.1 | -

Genes: 66848.1, 71665.1, 50917.1, 19025.1, 12091.1, 18010.1, 11593.1, 15211.1, 15212.1, 17939.1, 75612.1

Subsystem: Keratan sulfate degradation